Glycerophospholipid metabolism in Crinalium epipsammum PCC 9333
Subsystem of Path2Models BMID000000142167, a genome-scale metabolic model of Crinalium epipsammum PCC 9333. It holds 11 reactions and 10 genes.
The model assigns no subsystems; reactions are grouped by the KEGG pathway of their KEGG reaction, so a group may be only a fragment of its pathway. Arrows are two-way because the pipeline did not curate directions.

1. sn-Glycero-3-phosphoethanolamine glycerophosphohydrolase, EC 3.1.4.2, 3.1.4.46
   H2O + sn-glycero-3-phosphoethanolamine zwitterion <-> H(+) + ethanolamine + sn-glycerol 3-phosphate(2-)  (intracellular)
   Genes: Cri9333_3772
   KEGG R01470

2. acyl-CoA:sn-glycerol-3-phosphate 1-O-acyltransferase, EC 2.3.1.15
   CoA + 1-acyl-sn-glycerol 3-phosphate <-> acyl-CoA + sn-glycerol 3-phosphate(2-)  (intracellular)
   Genes: Cri9333_2596 or Cri9333_3764
   KEGG R00851

3. acyl-CoA:1-acyl-sn-glycerol-3-phosphate 2-O-acyltransferase, EC 2.3.1.51
   a 1,2-diacylglycerol-3-phosphate + CoA <-> 1-acyl-sn-glycerol 3-phosphate + acyl-CoA  (intracellular)
   Genes: Cri9333_2599
   KEGG R02241

4. sn-Glycerol-3-phosphate:NAD+ 2-oxidoreductase, EC 1.1.1.261, 1.1.1.8, 1.1.1.94
   H(+) + NADH(2-) + glycerone phosphate <-> sn-glycerol 3-phosphate(2-) + NAD(+)  (intracellular)
   Genes: Cri9333_2745
   KEGG R00842

5. sn-Glycerol-3-phosphate:NADP+ 2-oxidoreductase, EC 1.1.1.261, 1.1.1.94
   H(+) + NADPH + glycerone phosphate <-> NADP(+) + sn-glycerol 3-phosphate(2-)  (intracellular)
   Genes: Cri9333_2745
   KEGG R00844

6. sn-Glycero-3-phosphocholine glycerophosphohydrolase, EC 3.1.4.2, 3.1.4.46
   H2O + L-alpha-glycerophosphocholine <-> H(+) + sn-glycerol 3-phosphate(2-) + choline  (intracellular)
   Genes: Cri9333_3772
   KEGG R01030

7. CDP-diacylglycerol:sn-glycerol-3-phosphate 3-phosphatidyltransferase, EC 2.7.8.5
   H(+) + CMP + 3-(3-sn-phosphatidyl)-sn-glycerol 1-phosphate <-> a CDP-diacylglycerol + sn-glycerol 3-phosphate(2-)  (intracellular)
   Genes: Cri9333_0453 or Cri9333_0696 or Cri9333_0920
   KEGG R01801

8. CTP:phosphatidate cytidyltransferase, EC 2.7.7.41
   H(+) + diphosphate(3-) + a CDP-diacylglycerol <-> H(+) + a 1,2-diacylglycerol-3-phosphate + CTP(3-)  (intracellular)
   Genes: Cri9333_4149
   KEGG R01799

9. ATP:1,2-diacylglycerol 3-phosphotransferase, EC 2.7.1.107
   H(+) + a 1,2-diacylglycerol-3-phosphate + ADP <-> ATP + 1,2-diacyl-sn-glycerol  (intracellular)
   Genes: Cri9333_3435
   KEGG R02240

10. 1,2-diacyl-sn-glycerol 3-phosphate phosphohydrolase, EC 3.1.3.4, 3.1.3.81
   1,2-diacyl-sn-glycerol + phosphate <-> a 1,2-diacylglycerol-3-phosphate + H2O  (intracellular)
   Genes: Cri9333_3435
   KEGG R02239

11. CTP:1,2-diacyl-sn-glycerol 3-phosphotransferase, EC 2.7.1.174
   H(+) + a 1,2-diacylglycerol-3-phosphate + CDP <-> 1,2-diacyl-sn-glycerol + CTP(3-)  (intracellular)
   Genes: Cri9333_3435
   KEGG R09944